Path2Models BMID000000140907: Lipopolysaccharide biosynthesis
Organism: Pedobacter heparinus (strain ATCC 13125 / DSM 2366 / NCIB 9290)
14 reactions and 19 genes.
The model assigns no subsystems; reactions are grouped by the KEGG pathway of their KEGG reaction, so a group may be only a fragment of its pathway. Arrows are two-way because the pipeline did not curate directions.

reaction | equation | compartment | EC | gene rule | PMID
D-glycero-beta-D-manno-heptose 1,7-bisphosphate 7-phosphohydrolase | D-glycero-beta-D-manno-heptose 1,7-bisphosphate + H2O <-> D-glycero-beta-D-manno-heptose 1-phosphate + phosphate | intracellular | 3.1.3.82 | Phep_2129 | -
R05146 | (KDO)2-(lauroyl)-lipid IVA + holo-[acyl-carrier protein] <-> a dodecanoyl-[acp] + (KDO)2-lipid IVA | intracellular | 2.3.1.- | Phep_2172 | -
CMP-3-deoxy-D-manno-oct-2-ulosonate:(KDO)-lipid IVA 3-deoxy-D-manno-oct-2-ulosonate transferase | H(+) + CMP + (KDO)2-lipid IVA <-> (KDO)-lipid IVA + CMP-3-deoxy-D-manno-octulosonate | intracellular | 2.4.99.13 | Phep_3616 | -
CTP:3-deoxy-D-manno-octulosonate cytidylyltransferase | H(+) + diphosphate(3-) + CMP-3-deoxy-D-manno-octulosonate <-> CTP(3-) + 3-deoxy-D-manno-octulosonate | intracellular | 2.7.7.38 | Phep_2582 or MetaCyc_GHL9_2606_MONOMER | -
3-Deoxy-D-manno-octulosonate-8-phosphate 8-phosphohydrolase | phosphate + 3-deoxy-D-manno-octulosonate <-> 8-phosphonato-3-deoxy-D-manno-oct-2-ulosonate(3-) + H2O | intracellular | 3.1.3.45 | Phep_3213 or MetaCyc_GHL9_3249_MONOMER | -
phosphoenolpyruvate:D-arabinose-5-phosphate C-(1-carboxyvinyl)transferase (phosphate-hydrolysing, 2-carboxy-2-oxoethyl-forming) | D-arabinose 5-phosphate + H2O + phosphoenolpyruvate <-> 8-phosphonato-3-deoxy-D-manno-oct-2-ulosonate(3-) + phosphate | intracellular | 2.5.1.55, 4.1.2.16 | Phep_2065 or MetaCyc_GHL9_2086_MONOMER | -
CMP-3-deoxy-D-manno-oct-2-ulosonate:lipid IVA 3-deoxy-D-manno-oct-2-ulosonate transferase | H(+) + (KDO)-lipid IVA + CMP <-> lipid IVA(4-) + CMP-3-deoxy-D-manno-octulosonate | intracellular | 2.4.99.12 | Phep_3616 | -
ATP:2,3,2',3'-tetrakis(3-hydroxytetradecanoyl)-D-glucosaminyl-beta-D-1,6-glucosaminyl-alpha-phosphate 4-O'-phosphotransferase | H(+) + lipid IVA(4-) + ADP <-> lipid A disaccharide + ATP | intracellular | 2.7.1.130 | Phep_0645 or MetaCyc_GHL9_650_MONOMER | -
UDP-2,3-bis(3-hydroxytetradecanoyl)glucosamine:2,3-bis-(3-hydroxytetradecanoyl)-alpha-D-glucosaminyl-1-phosphate 2,3-bis(3-hydroxytetradecanoyl)-glucosaminyltransferase | H(+) + lipid A disaccharide + UDP <-> UDP-2,3-bis(3-hydroxytetradecanoyl)-D-glucosamine(2-) + lipid X(2-) | intracellular | 2.4.1.182 | Phep_3513 or MetaCyc_GHL9_3551_MONOMER | -
UDP-2,3-bis[(3R)-3-hydroxymyristoyl]-alpha-D-glucosamine 2,3-bis[(3R)-3-hydroxymyristoyl]-beta-D-glucosaminyl 1-phosphate phosphohydrolase | 2 H(+) + lipid X(2-) + UMP(2-) <-> UDP-2,3-bis(3-hydroxytetradecanoyl)-D-glucosamine(2-) + H2O | intracellular | 3.6.1.54 | Phep_4118 or MetaCyc_GHL9_4170_MONOMER | -
(3R)-3-hydroxymyristoyl-[acyl-carrier protein]:UDP-3-O-[(3R)-3-hydroxymyristoyl]-alpha-D-glucosamine N-acetyltransferase | UDP-2,3-bis(3-hydroxytetradecanoyl)-D-glucosamine(2-) + holo-[acyl-carrier protein] <-> (3R)-3-Hydroxytetradecanoyl-[acyl-carrier protein] + UDP-3-O-[(3R)-3-hydroxytetradecanoyl]-D-glucosamine(1-) | intracellular | 2.3.1.191 | Phep_4280 | -
(R)-3-Hydroxytetradecanoly-[acyl-carrier-protein]:UDP-N-acetyl-glucosamine 3-O-(3-hydroxytetradecanoyl)transferase | UDP-3-O-[(3R)-3-hydroxytetradecanoyl]-N-acetyl-alpha-D-glucosamine + holo-[acyl-carrier protein] <-> (3R)-3-Hydroxytetradecanoyl-[acyl-carrier protein] + UDP-N-acetyl-alpha-D-glucosamine(2-) | intracellular | 2.3.1.129 | Phep_4278 | -
UDP-3-O-[(3R)-3-hydroxymyristoyl]-N-acetylglucosamine amidohydrolase | H2O + UDP-3-O-[(3R)-3-hydroxytetradecanoyl]-N-acetyl-alpha-D-glucosamine <-> UDP-3-O-[(3R)-3-hydroxytetradecanoyl]-D-glucosamine(1-) + acetate | intracellular | 3.5.1.108 | Phep_4279 or MetaCyc_GHL9_4332_MONOMER | -
D-glycero-alpha-D-manno-heptose 1,7-bisphosphate 7-phosphohydrolase | H2O + D-glycero-alpha-D-manno-heptose 1,7-bisphosphate <-> D-glycero-alpha-D-manno-heptose 1-phosphate + phosphate | intracellular | 3.1.3.83 | Phep_2129 | -

Genes: Phep_2582, MetaCyc_GHL9_2606_MONOMER, Phep_3213, MetaCyc_GHL9_3249_MONOMER, Phep_0645, MetaCyc_GHL9_650_MONOMER, Phep_3513, MetaCyc_GHL9_3551_MONOMER, Phep_2129, Phep_2172, Phep_3616, Phep_4118, MetaCyc_GHL9_4170_MONOMER, Phep_2065, MetaCyc_GHL9_2086_MONOMER, Phep_4280, Phep_4279, MetaCyc_GHL9_4332_MONOMER, Phep_4278